A KEGG organism pathway
Organism: Priestia megaterium DSM 319 (Prokaryotes > Bacteria > Bacilli > Priestia)
Derived from the reference map by orthology, which does not show that the pathway is active here.

Reaction sequence 1
Step 1: Acetyl-CoA <=> Acetyl phosphate. Acetyl-CoA + Orthophosphate <=> CoA + Acetyl phosphate (R00230, EC 2.3.1.8). Catalysed by phosphate acetyltransferase: pta (BMD_5188).
Step 2: Acetyl phosphate <=> Acetate. ATP + Acetate <=> ADP + Acetyl phosphate (R00315, EC 2.7.2.1). Catalysed by acetate kinase: ackA (BMD_4779).

Further reactions
  L-Cysteate => Taurine. L-Cysteate <=> Taurine + CO2 (R01682, EC 4.1.1.15). Catalysed by glutamate decarboxylase: BMD_2444.
  L-Glutamate => 2-Oxoglutarate. L-Glutamate + NAD+ + H2O <=> 2-Oxoglutarate + Ammonia + NADH + H+ (R00243, EC 1.4.1.2). Catalysed by glutamate dehydrogenase: rocG (BMD_2413), gudB (BMD_4340).
  Taurine => 5-L-Glutamyl-taurine. (5-L-Glutamyl)-peptide + Taurine <=> Peptide + 5-L-Glutamyl-taurine (R01687, EC 2.3.2.2). Catalysed by gamma-glutamyltranspeptidase / glutathione hydrolase: BMD_1006, capD (BMD_1008), ggt (BMD_1095), ggt (BMD_1534), ggt (BMD_3034), ggt (BMD_3318), ggt (BMD_3892).
  Taurine => Aminoacetaldehyde + Sulfite. Taurine + 2-Oxoglutarate + Oxygen <=> Sulfite + Aminoacetaldehyde + Succinate + CO2 (R05320, EC 1.14.11.17). Catalysed by taurine dioxygenase: tauD (BMD_3325).
  Taurine + Pyruvate <=> Sulfoacetaldehyde + L-Alanine (R05652, EC 2.6.1.77). Catalysed by taurine-pyruvate aminotransferase: BMD_4403.
  L-Alanine <=> Pyruvate. L-Alanine + NAD+ + H2O <=> Pyruvate + Ammonia + NADH + H+ (R00396, EC 1.4.1.1). Catalysed by alanine dehydrogenase: ald (BMD_4773), ald (BMD_5199).
  3-Sulfino-L-alanine => Hypotaurine. 3-Sulfino-L-alanine <=> Hypotaurine + CO2 (R02466, EC 4.1.1.15). Catalysed by glutamate decarboxylase: BMD_2444.

Name of this pathway: Taurine and hypotaurine metabolism - Priestia megaterium DSM 319
KEGG pathway bmd00430
Class: Metabolism > Metabolism of other amino acids

Modules complete in this genome
  Phosphate acetyltransferase-acetate kinase pathway, acetyl-CoA => acetate (M00579)
